One subsystem of 165186.0 (lanl/friendlyNets), a genome-scale metabolic model of uncultured Ruminococcus sp.: 14 reactions and 21 genes.
The model file names no subsystems; reactions are grouped by the subsystem or pathway that their identifiers have in BiGG, VMH, KEGG or MetaCyc, so a group may be only a fragment of its pathway.

reaction | equation | compartment | EC | gene rule | PMID
L-aspartate-4-semialdehyde hydro-lyase [adding pyruvate and cyclizing; (2S,4S)-4-hydroxy-2,3,4,5-tetrahydrodipicolinate-forming] | Pyruvate + L-Aspartate4-semialdehyde ⇌ (2S,4S)-4-Hydroxy-2,3,4,5-tetrahydrodipicolinate + H2O + H+ | cytosol | 4.3.3.7 | SCI11068.1 or SCI99281.1 or SCI67996.1 or SCI32438.1 or SCI27053.1 | -
2,3,4,5-tetrahydrodipicolinate:NADP+ 4-oxidoreductase | H2O + NADP + tetrahydrodipicolinate ⇌ NADPH + H+ + (2S,4S)-4-Hydroxy-2,3,4,5-tetrahydrodipicolinate | cytosol | - | SCI99236.1 or SCI68023.1 | -
2,3,4,5-tetrahydrodipicolinate:NAD+ 4-oxidoreductase | H2O + NAD + tetrahydrodipicolinate ⇌ NADH + H+ + (2S,4S)-4-Hydroxy-2,3,4,5-tetrahydrodipicolinate | cytosol | 1.17.1.8 | SCI99236.1 or SCI68023.1 | -
LL-2,6-Diaminoheptanedioate 2-epimerase | LL-2,6-Diaminopimelate ⇌ meso-2,6-Diaminopimelate | cytosol | 5.1.1.7 | SCI53305.1 or SCI89629.1 or SCI36122.1 | -
UDP-N-acetylmuramoyl-L-alanyl-D-glutamate:(L)-meso-2,6-diaminoheptanedioate gamma-ligase (ADP-forming) | UDP-N-acetylmuramoyl-L-alanyl-D-glutamate + ATP + meso-2,6-Diaminopimelate → ADP + Phosphate + H+ + UDP-N-acetylmuramoyl-L-alanyl-D-gamma-glutamyl-meso-2-6-diaminopimelate | cytosol | 6.3.2.13 | SCI12281.1 or SCJ52569.1 | -
UDP-N-acetylmuramoyl-L-alanyl-D-glutamyl-meso-2,6-diaminoheptanedioate:D-alanyl-D-alanine ligase(ADP-forming) | ATP + Ala-Ala + UDP-N-acetylmuramoyl-L-alanyl-D-gamma-glutamyl-meso-2-6-diaminopimelate → ADP + Phosphate + H+ + UDP-N-acetylmuramoyl-L-alanyl-D-glutamyl-6-carboxy-L-lysyl-D-alanyl- D-alanine | cytosol | 6.3.2.10, 6.3.2.15 | SCI12303.1 or SCI92767.1 | -
meso-2,6-diaminoheptanedioate:NADP+ oxidoreductase (deaminating) | H2O + NADP + meso-2,6-Diaminopimelate ⇌ L-2-Amino-6-oxopimelate + NADPH + NH3 + H+ | cytosol | 1.4.1.16 | SCI40653.1 | -
rxn03012 | L-2-Amino-6-oxopimelate → H2O + H+ + tetrahydrodipicolinate | cytosol | 3.5.99.- | - | -
2,3,4,5-Tetrahydrodipicolinate:NADP+ oxidoreductase | NADP + tetrahydrodipicolinate ⇌ NADPH + H+ + Dihydrodipicolinate | cytosol | 1.3.1.26 | SCI99236.1 or SCI68023.1 | -
Acetyl-CoA:L-2,3,4,5-tetrahydrodipicolinate N2-acetyltransferase | H2O + Acetyl-CoA + tetrahydrodipicolinate → CoA + L-2-Acetamido-6-oxopimelate | cytosol | 2.3.1.89 | - | -
Acetyl-L,L-diaminopimelate aminotransferase | L-2-Acetamido-6-oxopimelate + L-Glutamate → 2-Oxoglutarate + N-acetyl-LL-2,6-diaminopimelate | cytosol | 2.6.1.- | - | -
LL-2,6-diaminoheptanedioate:2-oxoglutarate aminotransferase | 2-Oxoglutarate + LL-2,6-Diaminopimelate → tetrahydrodipicolinate + H2O + L-Glutamate + H+ | cytosol | 2.6.1.83 | SCJ59102.1 or SCJ04723.1 | -
N6-Acetyl-LL-2,6-diaminoheptanedioate amidohydrolase | N-acetyl-LL-2,6-diaminopimelate + H2O ⇌ Acetate + LL-2,6-Diaminopimelate | cytosol | 3.5.1.47 | SCJ38569.1 or SCI78097.1 | -
meso-2,6-diaminoheptanedioate carboxy-lyase (L-lysine-forming) | H+ + meso-2,6-Diaminopimelate → CO2 + L-Lysine | cytosol | 4.1.1.20 | SCI79891.1 or SCJ64863.1 | -

Genes: SCI53305.1, SCI89629.1, SCI36122.1, SCJ38569.1, SCI78097.1, SCI12281.1, SCJ52569.1, SCI40653.1, SCI79891.1, SCJ64863.1, SCJ59102.1, SCJ04723.1, SCI12303.1, SCI92767.1, SCI99236.1, SCI68023.1, SCI11068.1, SCI99281.1, SCI67996.1, SCI32438.1, SCI27053.1

Subsystem: Lysine biosynthesis